UDP-N-acetylmuramoyl-pentapeptide biosynthesis I (meso-diaminopimelate containing) in an organism or community that the file does not name
Subsystem of filtered-Reactions.tbl (DriesClose/Validation-PaRMMoSaHN), a genome-scale metabolic model of an organism or community that the file does not name. It holds 10 reactions and 9 genes.

- L-Glutamate <=> D-Glutamate in the cytosol. glutamate racemase (EC 5.1.1.3), encoded by MAHDIM_07305.
- ATP + D-Glutamate + UDP-N-acetylmuramoyl-L-alanine => Phosphate + H+ + ADP + UDP-N-acetylmuramoyl-L-alanyl-D-glutamate in the cytosol. UDP-N-acetylmuramoyl-L-alanine:D-glutamate ligase(ADP-forming) (EC 6.3.2.9), encoded by MAHDIM_08665.
- ATP + meso-2,6-Diaminopimelate + UDP-N-acetylmuramoyl-L-alanyl-D-glutamate => Phosphate + H+ + ADP + UDP-N-acetylmuramoyl-L-alanyl-D-gamma-glutamyl-meso-2-6-diaminopimelate in the cytosol. UDP-N-acetylmuramoyl-L-alanyl-D-glutamate:(L)-meso-2,6-diaminoheptanedioate gamma-ligase (ADP-forming) (EC 6.3.2.13), encoded by MAHDIM_10240.
- ATP + Ala-Ala + UDP-N-acetylmuramoyl-L-alanyl-D-gamma-glutamyl-meso-2-6-diaminopimelate => Phosphate + H+ + ADP + UDP-N-acetylmuramoyl-L-alanyl-D-glutamyl-6-carboxy-L-lysyl-D-alanyl- D-alanine in the cytosol. UDP-N-acetylmuramoyl-L-alanyl-D-glutamyl-meso-2,6-diaminoheptanedioate:D-alanyl-D-alanine ligase(ADP-forming) (EC 6.3.2.10), encoded by MAHDIM_02360.
- Phosphoenolpyruvate + UDP-N-acetylglucosamine => Phosphate + UDP-N-acetylglucosamine enolpyruvate in the cytosol. Phosphoenolpyruvate:UDP-N-acetyl-D-glucosamine 1-carboxyvinyl-transferase (EC 2.5.1.7), encoded by MAHDIM_02205 or MAHDIM_03020.
- H+ + NADH + UDP-N-acetylglucosamine enolpyruvate => NAD + UDP-MurNAc in the cytosol. UDP-N-acetylmuramate:NADP+ oxidoreductase (EC 1.3.1.98, 1.1.1.158), encoded by MAHDIM_06615.
- ATP + L-Alanine + UDP-MurNAc => Phosphate + H+ + ADP + UDP-N-acetylmuramoyl-L-alanine in the cytosol. UDP-N-acetylmuramate:L-alanine ligase (ADP-forming) (EC 6.3.2.8), encoded by MAHDIM_11720.
- H+ + NADPH + UDP-N-acetylglucosamine enolpyruvate => NADP + UDP-MurNAc in the cytosol. UDP-N-acetylmuramate:NADP+ oxidoreductase (EC 1.3.1.98, 1.1.1.158), encoded by MAHDIM_06615.
- ATP + 2 D-Alanine => Phosphate + H+ + ADP + Ala-Ala in the cytosol. D-AlanineD-Alanine ligase (ADP-forming) (EC 6.3.2.4), encoded by MAHDIM_02355.
- ATP + Ala-Ala + UDP-N-acetylmuramoyl-L-alanyl-D-glutamyl-L-lysine => Phosphate + H+ + ADP + UDP-N-acetylmuramoyl-L-alanyl-D-glutamyl-L-lysyl-D-alanyl-D-alanine in the cytosol. UDP-N-acetylmuramoyl-L-alanyl-D-glutamyl-L-lysine:alanyl-D-alanine ligase (ADP-forming) (EC 6.3.2.10), encoded by MAHDIM_02360.